Pathway: Fatty acid metabolism - Pantoea ananatis PA13
KEGG pathway paq01212
Organism: Pantoea ananatis PA13 (Prokaryotes > Bacteria > Enterobacteria > Pantoea)
Genes are placed on KEGG's reference pathway by orthology. The organism may not use every step.
Class: Pathway map

## Fatty acid biosynthesis, elongation (module M00083, complete in this genome)
1) Acetyl-[acyl-carrier protein] + Malonyl-[acyl-carrier protein] => Acetoacetyl-[acp]. Acetyl-[acyl-carrier protein] + Malonyl-[acyl-carrier protein] <=> Acetoacetyl-[acp] + CO2 + Acyl-carrier protein (R04355, EC 2.3.1.179, 2.3.1.41). Catalysed by 3-oxoacyl-[acyl-carrier-protein] synthase I: PAGR_g1345; 3-oxoacyl-[acyl-carrier-protein] synthase II: PAGR_g2661.
2) Acetoacetyl-[acp] => (3R)-3-Hydroxybutanoyl-[acyl-carrier protein]. (3R)-3-Hydroxybutanoyl-[acyl-carrier protein] + NADP+ <=> Acetoacetyl-[acp] + NADPH + H+ (R04533, EC 1.1.1.100). Catalysed by 3-oxoacyl-[acyl-carrier protein] reductase: PAGR_g2176, PAGR_g2663.
3) (3R)-3-Hydroxybutanoyl-[acyl-carrier protein] => But-2-enoyl-[acyl-carrier protein]. (3R)-3-Hydroxybutanoyl-[acyl-carrier protein] <=> But-2-enoyl-[acyl-carrier protein] + H2O (R04428, EC 4.2.1.59). Catalysed by 3-hydroxyacyl-[acyl-carrier protein] dehydratase / trans-2-decenoyl-[acyl-carrier protein] isomerase: PAGR_g2757; 3-hydroxyacyl-[acyl-carrier-protein] dehydratase: PAGR_g3395.
4) But-2-enoyl-[acyl-carrier protein] => Butyryl-[acp]. Butyryl-[acp] + NAD+ <=> But-2-enoyl-[acyl-carrier protein] + NADH + H+ (R04429, EC 1.3.1.9). Catalysed by enoyl-[acyl-carrier protein] reductase I: PAGR_g2071. Alternatively: Butyryl-[acp] + NADP+ <=> But-2-enoyl-[acyl-carrier protein] + NADPH + H+ (R04430, EC 1.3.1.10). Catalysed by enoyl-[acyl-carrier protein] reductase I: PAGR_g2071.
5) Butyryl-[acp] + Malonyl-[acyl-carrier protein] => 3-Oxohexanoyl-[acp]. Butyryl-[acp] + Malonyl-[acyl-carrier protein] <=> 3-Oxohexanoyl-[acp] + CO2 + Acyl-carrier protein (R04952, EC 2.3.1.179, 2.3.1.41). Catalysed by 3-oxoacyl-[acyl-carrier-protein] synthase I: PAGR_g1345; 3-oxoacyl-[acyl-carrier-protein] synthase II: PAGR_g2661.
6) 3-Oxohexanoyl-[acp] => (3R)-3-Hydroxyhexanoyl-[acyl-carrier protein]. (3R)-3-Hydroxyhexanoyl-[acyl-carrier protein] + NADP+ <=> 3-Oxohexanoyl-[acp] + NADPH + H+ (R04953, EC 1.1.1.100). Catalysed by 3-oxoacyl-[acyl-carrier protein] reductase: PAGR_g2176, PAGR_g2663.
7) (3R)-3-Hydroxyhexanoyl-[acyl-carrier protein] => trans-Hex-2-enoyl-[acp]. (3R)-3-Hydroxyhexanoyl-[acyl-carrier protein] <=> trans-Hex-2-enoyl-[acp] + H2O (R04954, EC 4.2.1.59). Catalysed by 3-hydroxyacyl-[acyl-carrier protein] dehydratase / trans-2-decenoyl-[acyl-carrier protein] isomerase: PAGR_g2757; 3-hydroxyacyl-[acyl-carrier-protein] dehydratase: PAGR_g3395.
8) trans-Hex-2-enoyl-[acp] => Hexanoyl-[acp]. Hexanoyl-[acp] + NAD+ <=> trans-Hex-2-enoyl-[acp] + NADH + H+ (R04955, EC 1.3.1.9). Catalysed by enoyl-[acyl-carrier protein] reductase I: PAGR_g2071. Alternatively: Hexanoyl-[acp] + NADP+ <=> trans-Hex-2-enoyl-[acp] + NADPH + H+ (R04956, EC 1.3.1.10). Catalysed by enoyl-[acyl-carrier protein] reductase I: PAGR_g2071.
9) Hexanoyl-[acp] + Malonyl-[acyl-carrier protein] => 3-Oxooctanoyl-[acp]. Hexanoyl-[acp] + Malonyl-[acyl-carrier protein] <=> 3-Oxooctanoyl-[acp] + CO2 + Acyl-carrier protein (R04957, EC 2.3.1.179, 2.3.1.41). Catalysed by 3-oxoacyl-[acyl-carrier-protein] synthase I: PAGR_g1345; 3-oxoacyl-[acyl-carrier-protein] synthase II: PAGR_g2661.
10) 3-Oxooctanoyl-[acp] => (3R)-3-Hydroxyoctanoyl-[acyl-carrier protein]. (3R)-3-Hydroxyoctanoyl-[acyl-carrier protein] + NADP+ <=> 3-Oxooctanoyl-[acp] + NADPH + H+ (R04536, EC 1.1.1.100). Catalysed by 3-oxoacyl-[acyl-carrier protein] reductase: PAGR_g2176, PAGR_g2663.
11) (3R)-3-Hydroxyoctanoyl-[acyl-carrier protein] => trans-Oct-2-enoyl-[acp]. (3R)-3-Hydroxyoctanoyl-[acyl-carrier protein] <=> trans-Oct-2-enoyl-[acp] + H2O (R04537, EC 4.2.1.59). Catalysed by 3-hydroxyacyl-[acyl-carrier protein] dehydratase / trans-2-decenoyl-[acyl-carrier protein] isomerase: PAGR_g2757; 3-hydroxyacyl-[acyl-carrier-protein] dehydratase: PAGR_g3395.
12) trans-Oct-2-enoyl-[acp] => Octanoyl-[acp]. Octanoyl-[acp] + NAD+ <=> trans-Oct-2-enoyl-[acp] + NADH + H+ (R04958, EC 1.3.1.9). Catalysed by enoyl-[acyl-carrier protein] reductase I: PAGR_g2071. Alternatively: Octanoyl-[acp] + NADP+ <=> trans-Oct-2-enoyl-[acp] + NADPH + H+ (R04959, EC 1.3.1.10). Catalysed by enoyl-[acyl-carrier protein] reductase I: PAGR_g2071.
13) Octanoyl-[acp] + Malonyl-[acyl-carrier protein] => 3-Oxodecanoyl-[acp]. Octanoyl-[acp] + Malonyl-[acyl-carrier protein] <=> 3-Oxodecanoyl-[acp] + CO2 + Acyl-carrier protein (R04960, EC 2.3.1.179, 2.3.1.41). Catalysed by 3-oxoacyl-[acyl-carrier-protein] synthase I: PAGR_g1345; 3-oxoacyl-[acyl-carrier-protein] synthase II: PAGR_g2661.
14) 3-Oxodecanoyl-[acp] => (3R)-3-Hydroxydecanoyl-[acyl-carrier protein]. (3R)-3-Hydroxydecanoyl-[acyl-carrier protein] + NADP+ <=> 3-Oxodecanoyl-[acp] + NADPH (R04534, EC 1.1.1.100). Catalysed by 3-oxoacyl-[acyl-carrier protein] reductase: PAGR_g2176, PAGR_g2663.
15) (3R)-3-Hydroxydecanoyl-[acyl-carrier protein] => trans-Dec-2-enoyl-[acp]. (3R)-3-Hydroxydecanoyl-[acyl-carrier protein] <=> trans-Dec-2-enoyl-[acp] + H2O (R04535, EC 4.2.1.59). Catalysed by 3-hydroxyacyl-[acyl-carrier protein] dehydratase / trans-2-decenoyl-[acyl-carrier protein] isomerase: PAGR_g2757; 3-hydroxyacyl-[acyl-carrier-protein] dehydratase: PAGR_g3395.
16) trans-Dec-2-enoyl-[acp] => Decanoyl-[acp]. Decanoyl-[acp] + NAD+ <=> trans-Dec-2-enoyl-[acp] + NADH + H+ (R04961, EC 1.3.1.9). Catalysed by enoyl-[acyl-carrier protein] reductase I: PAGR_g2071. Alternatively: Decanoyl-[acp] + NADP+ <=> trans-Dec-2-enoyl-[acp] + NADPH + H+ (R04962, EC 1.3.1.10). Catalysed by enoyl-[acyl-carrier protein] reductase I: PAGR_g2071.
17) Decanoyl-[acp] + Malonyl-[acyl-carrier protein] => 3-Oxododecanoyl-[acp]. Decanoyl-[acp] + Malonyl-[acyl-carrier protein] <=> 3-Oxododecanoyl-[acp] + CO2 + Acyl-carrier protein (R04963, EC 2.3.1.179, 2.3.1.41). Catalysed by 3-oxoacyl-[acyl-carrier-protein] synthase I: PAGR_g1345; 3-oxoacyl-[acyl-carrier-protein] synthase II: PAGR_g2661.
18) 3-Oxododecanoyl-[acp] => (3R)-3-Hydroxydodecanoyl-[acyl-carrier protein]. (3R)-3-Hydroxydodecanoyl-[acyl-carrier protein] + NADP+ <=> 3-Oxododecanoyl-[acp] + NADPH + H+ (R04964, EC 1.1.1.100). Catalysed by 3-oxoacyl-[acyl-carrier protein] reductase: PAGR_g2176, PAGR_g2663.
19) (3R)-3-Hydroxydodecanoyl-[acyl-carrier protein] => trans-Dodec-2-enoyl-[acp]. (3R)-3-Hydroxydodecanoyl-[acyl-carrier protein] <=> trans-Dodec-2-enoyl-[acp] + H2O (R04965, EC 4.2.1.59). Catalysed by 3-hydroxyacyl-[acyl-carrier protein] dehydratase / trans-2-decenoyl-[acyl-carrier protein] isomerase: PAGR_g2757; 3-hydroxyacyl-[acyl-carrier-protein] dehydratase: PAGR_g3395.
20) trans-Dodec-2-enoyl-[acp] => Dodecanoyl-[acyl-carrier protein]. Dodecanoyl-[acyl-carrier protein] + NAD+ <=> trans-Dodec-2-enoyl-[acp] + NADH + H+ (R04724, EC 1.3.1.9). Catalysed by enoyl-[acyl-carrier protein] reductase I: PAGR_g2071. Alternatively: Dodecanoyl-[acyl-carrier protein] + NADP+ <=> trans-Dodec-2-enoyl-[acp] + NADPH + H+ (R04725, EC 1.3.1.10). Catalysed by enoyl-[acyl-carrier protein] reductase I: PAGR_g2071.
21) Dodecanoyl-[acyl-carrier protein] + Malonyl-[acyl-carrier protein] => 3-Oxotetradecanoyl-[acp]. Dodecanoyl-[acyl-carrier protein] + Malonyl-[acyl-carrier protein] <=> 3-Oxotetradecanoyl-[acp] + CO2 + Acyl-carrier protein (R04726, EC 2.3.1.179, 2.3.1.41). Catalysed by 3-oxoacyl-[acyl-carrier-protein] synthase I: PAGR_g1345; 3-oxoacyl-[acyl-carrier-protein] synthase II: PAGR_g2661.
22) 3-Oxotetradecanoyl-[acp] => (3R)-3-Hydroxytetradecanoyl-[acyl-carrier protein]. (3R)-3-Hydroxytetradecanoyl-[acyl-carrier protein] + NADP+ <=> 3-Oxotetradecanoyl-[acp] + NADPH + H+ (R04566, EC 1.1.1.100). Catalysed by 3-oxoacyl-[acyl-carrier protein] reductase: PAGR_g2176, PAGR_g2663.
23) (3R)-3-Hydroxytetradecanoyl-[acyl-carrier protein] => trans-Tetradec-2-enoyl-[acp]. (3R)-3-Hydroxytetradecanoyl-[acyl-carrier protein] <=> trans-Tetradec-2-enoyl-[acp] + H2O (R04568, EC 4.2.1.59). Catalysed by 3-hydroxyacyl-[acyl-carrier protein] dehydratase / trans-2-decenoyl-[acyl-carrier protein] isomerase: PAGR_g2757; 3-hydroxyacyl-[acyl-carrier-protein] dehydratase: PAGR_g3395.
24) trans-Tetradec-2-enoyl-[acp] => Tetradecanoyl-[acp]. Tetradecanoyl-[acp] + NAD+ <=> trans-Tetradec-2-enoyl-[acp] + NADH + H+ (R04966, EC 1.3.1.9). Catalysed by enoyl-[acyl-carrier protein] reductase I: PAGR_g2071. Alternatively: Tetradecanoyl-[acp] + NADP+ <=> trans-Tetradec-2-enoyl-[acp] + NADPH + H+ (R04967, EC 1.3.1.10). Catalysed by enoyl-[acyl-carrier protein] reductase I: PAGR_g2071.
25) Tetradecanoyl-[acp] + Malonyl-[acyl-carrier protein] => 3-Oxohexadecanoyl-[acp]. Tetradecanoyl-[acp] + Malonyl-[acyl-carrier protein] <=> 3-Oxohexadecanoyl-[acp] + CO2 + Acyl-carrier protein (R04968, EC 2.3.1.179, 2.3.1.41). Catalysed by 3-oxoacyl-[acyl-carrier-protein] synthase I: PAGR_g1345; 3-oxoacyl-[acyl-carrier-protein] synthase II: PAGR_g2661.
26) 3-Oxohexadecanoyl-[acp] => (3R)-3-Hydroxypalmitoyl-[acyl-carrier protein]. (3R)-3-Hydroxypalmitoyl-[acyl-carrier protein] + NADP+ <=> 3-Oxohexadecanoyl-[acp] + NADPH + H+ (R04543, EC 1.1.1.100). Catalysed by 3-oxoacyl-[acyl-carrier protein] reductase: PAGR_g2176, PAGR_g2663.
27) (3R)-3-Hydroxypalmitoyl-[acyl-carrier protein] => trans-Hexadec-2-enoyl-[acp]. (3R)-3-Hydroxypalmitoyl-[acyl-carrier protein] <=> trans-Hexadec-2-enoyl-[acp] + H2O (R04544, EC 4.2.1.59). Catalysed by 3-hydroxyacyl-[acyl-carrier protein] dehydratase / trans-2-decenoyl-[acyl-carrier protein] isomerase: PAGR_g2757; 3-hydroxyacyl-[acyl-carrier-protein] dehydratase: PAGR_g3395.
28) trans-Hexadec-2-enoyl-[acp] => Hexadecanoyl-[acp]. Hexadecanoyl-[acp] + NAD+ <=> trans-Hexadec-2-enoyl-[acp] + NADH + H+ (R04969, EC 1.3.1.9). Catalysed by enoyl-[acyl-carrier protein] reductase I: PAGR_g2071. Alternatively: Hexadecanoyl-[acp] + NADP+ <=> trans-Hexadec-2-enoyl-[acp] + NADPH + H+ (R04970, EC 1.3.1.10). Catalysed by enoyl-[acyl-carrier protein] reductase I: PAGR_g2071.

## beta-Oxidation (module M00087, complete in this genome)
1) Palmitoyl-CoA => trans-Hexadec-2-enoyl-CoA. Palmitoyl-CoA + FAD <=> trans-Hexadec-2-enoyl-CoA + FADH2 (R01279, EC 1.3.99.-). Catalysed by acyl-CoA dehydrogenase: PAGR_g3324.
2) trans-Hexadec-2-enoyl-CoA <=> (S)-3-Hydroxyhexadecanoyl-CoA. (S)-3-Hydroxyhexadecanoyl-CoA <=> trans-Hexadec-2-enoyl-CoA + H2O (R04738, EC 4.2.1.17). Catalysed by 3-hydroxyacyl-CoA dehydrogenase / enoyl-CoA hydratase / 3-hydroxybutyryl-CoA epimerase: PAGR_g1334; 3-hydroxyacyl-CoA dehydrogenase / enoyl-CoA hydratase / 3-hydroxybutyryl-CoA epimerase / enoyl-CoA isomerase: PAGR_g4077.
3) (S)-3-Hydroxyhexadecanoyl-CoA <=> 3-Oxopalmitoyl-CoA. (S)-3-Hydroxyhexadecanoyl-CoA + NAD+ <=> 3-Oxopalmitoyl-CoA + NADH + H+ (R04737, EC 1.1.1.35). Catalysed by 3-hydroxyacyl-CoA dehydrogenase / enoyl-CoA hydratase / 3-hydroxybutyryl-CoA epimerase: PAGR_g1334; 3-hydroxyacyl-CoA dehydrogenase / enoyl-CoA hydratase / 3-hydroxybutyryl-CoA epimerase / enoyl-CoA isomerase: PAGR_g4077.
4) 3-Oxopalmitoyl-CoA <=> Tetradecanoyl-CoA + Acetyl-CoA. Tetradecanoyl-CoA + Acetyl-CoA <=> CoA + 3-Oxopalmitoyl-CoA (R03991, EC 2.3.1.16). Catalysed by acetyl-CoA acyltransferase: PAGR_g1333, PAGR_g4078.
5) Tetradecanoyl-CoA => trans-Tetradec-2-enoyl-CoA. Tetradecanoyl-CoA + FAD <=> trans-Tetradec-2-enoyl-CoA + FADH2 (R03990, EC 1.3.99.-). Catalysed by acyl-CoA dehydrogenase: PAGR_g3324.
6) trans-Tetradec-2-enoyl-CoA <=> (S)-3-Hydroxytetradecanoyl-CoA. (S)-3-Hydroxytetradecanoyl-CoA <=> trans-Tetradec-2-enoyl-CoA + H2O (R04740, EC 4.2.1.17). Catalysed by 3-hydroxyacyl-CoA dehydrogenase / enoyl-CoA hydratase / 3-hydroxybutyryl-CoA epimerase: PAGR_g1334; 3-hydroxyacyl-CoA dehydrogenase / enoyl-CoA hydratase / 3-hydroxybutyryl-CoA epimerase / enoyl-CoA isomerase: PAGR_g4077.
7) (S)-3-Hydroxytetradecanoyl-CoA <=> 3-Oxotetradecanoyl-CoA. (S)-3-Hydroxytetradecanoyl-CoA + NAD+ <=> 3-Oxotetradecanoyl-CoA + NADH (R04739, EC 1.1.1.35). Catalysed by 3-hydroxyacyl-CoA dehydrogenase / enoyl-CoA hydratase / 3-hydroxybutyryl-CoA epimerase: PAGR_g1334; 3-hydroxyacyl-CoA dehydrogenase / enoyl-CoA hydratase / 3-hydroxybutyryl-CoA epimerase / enoyl-CoA isomerase: PAGR_g4077.
8) 3-Oxotetradecanoyl-CoA <=> Lauroyl-CoA + Acetyl-CoA. Lauroyl-CoA + Acetyl-CoA <=> CoA + 3-Oxotetradecanoyl-CoA (R03858, EC 2.3.1.16). Catalysed by acetyl-CoA acyltransferase: PAGR_g1333, PAGR_g4078.
9) Lauroyl-CoA => 2-trans-Dodecenoyl-CoA. Lauroyl-CoA + FAD <=> 2-trans-Dodecenoyl-CoA + FADH2 (R03857, EC 1.3.99.-). Catalysed by acyl-CoA dehydrogenase: PAGR_g3324.
10) 2-trans-Dodecenoyl-CoA <=> (S)-3-Hydroxydodecanoyl-CoA. (S)-3-Hydroxydodecanoyl-CoA <=> 2-trans-Dodecenoyl-CoA + H2O (R04170, EC 4.2.1.17). Catalysed by 3-hydroxyacyl-CoA dehydrogenase / enoyl-CoA hydratase / 3-hydroxybutyryl-CoA epimerase: PAGR_g1334; 3-hydroxyacyl-CoA dehydrogenase / enoyl-CoA hydratase / 3-hydroxybutyryl-CoA epimerase / enoyl-CoA isomerase: PAGR_g4077.
11) (S)-3-Hydroxydodecanoyl-CoA <=> 3-Oxododecanoyl-CoA. (S)-3-Hydroxydodecanoyl-CoA + NAD+ <=> 3-Oxododecanoyl-CoA + NADH + H+ (R04741, EC 1.1.1.35). Catalysed by 3-hydroxyacyl-CoA dehydrogenase / enoyl-CoA hydratase / 3-hydroxybutyryl-CoA epimerase: PAGR_g1334; 3-hydroxyacyl-CoA dehydrogenase / enoyl-CoA hydratase / 3-hydroxybutyryl-CoA epimerase / enoyl-CoA isomerase: PAGR_g4077.
12) 3-Oxododecanoyl-CoA <=> Decanoyl-CoA + Acetyl-CoA. Decanoyl-CoA + Acetyl-CoA <=> CoA + 3-Oxododecanoyl-CoA (R04742, EC 2.3.1.16). Catalysed by acetyl-CoA acyltransferase: PAGR_g1333, PAGR_g4078.
13) Decanoyl-CoA => trans-Dec-2-enoyl-CoA. Decanoyl-CoA + FAD <=> trans-Dec-2-enoyl-CoA + FADH2 (R04754, EC 1.3.99.-). Catalysed by acyl-CoA dehydrogenase: PAGR_g3324.
14) trans-Dec-2-enoyl-CoA <=> (S)-Hydroxydecanoyl-CoA. (S)-Hydroxydecanoyl-CoA <=> trans-Dec-2-enoyl-CoA + H2O (R04744, EC 4.2.1.17). Catalysed by 3-hydroxyacyl-CoA dehydrogenase / enoyl-CoA hydratase / 3-hydroxybutyryl-CoA epimerase: PAGR_g1334; 3-hydroxyacyl-CoA dehydrogenase / enoyl-CoA hydratase / 3-hydroxybutyryl-CoA epimerase / enoyl-CoA isomerase: PAGR_g4077.
15) (S)-Hydroxydecanoyl-CoA <=> 3-Oxodecanoyl-CoA. Reaction R04743. No gene is listed for this step.
16) 3-Oxodecanoyl-CoA <=> Octanoyl-CoA + Acetyl-CoA. Octanoyl-CoA + Acetyl-CoA <=> CoA + 3-Oxodecanoyl-CoA (R03778, EC 2.3.1.16). Catalysed by acetyl-CoA acyltransferase: PAGR_g1333, PAGR_g4078.
17) Octanoyl-CoA => trans-Oct-2-enoyl-CoA. Octanoyl-CoA + FAD <=> trans-Oct-2-enoyl-CoA + FADH2 (R03777, EC 1.3.99.-). Catalysed by acyl-CoA dehydrogenase: PAGR_g3324.
18) trans-Oct-2-enoyl-CoA <=> (S)-3-Hydroxyoctanoyl-CoA. (S)-3-Hydroxyoctanoyl-CoA <=> trans-Oct-2-enoyl-CoA + H2O (R04746, EC 4.2.1.17). Catalysed by 3-hydroxyacyl-CoA dehydrogenase / enoyl-CoA hydratase / 3-hydroxybutyryl-CoA epimerase: PAGR_g1334; 3-hydroxyacyl-CoA dehydrogenase / enoyl-CoA hydratase / 3-hydroxybutyryl-CoA epimerase / enoyl-CoA isomerase: PAGR_g4077.
19) (S)-3-Hydroxyoctanoyl-CoA <=> 3-Oxooctanoyl-CoA. (S)-3-Hydroxyoctanoyl-CoA + NAD+ <=> 3-Oxooctanoyl-CoA + NADH + H+ (R04745, EC 1.1.1.35). Catalysed by 3-hydroxyacyl-CoA dehydrogenase / enoyl-CoA hydratase / 3-hydroxybutyryl-CoA epimerase: PAGR_g1334; 3-hydroxyacyl-CoA dehydrogenase / enoyl-CoA hydratase / 3-hydroxybutyryl-CoA epimerase / enoyl-CoA isomerase: PAGR_g4077.
20) 3-Oxooctanoyl-CoA <=> Hexanoyl-CoA + Acetyl-CoA. Hexanoyl-CoA + Acetyl-CoA <=> CoA + 3-Oxooctanoyl-CoA (R04747, EC 2.3.1.16). Catalysed by acetyl-CoA acyltransferase: PAGR_g1333, PAGR_g4078.
21) Hexanoyl-CoA => trans-Hex-2-enoyl-CoA. Hexanoyl-CoA + FAD <=> trans-Hex-2-enoyl-CoA + FADH2 (R04751, EC 1.3.99.-). Catalysed by acyl-CoA dehydrogenase: PAGR_g3324.
22) trans-Hex-2-enoyl-CoA <=> (S)-Hydroxyhexanoyl-CoA. (S)-Hydroxyhexanoyl-CoA <=> trans-Hex-2-enoyl-CoA + H2O (R04749, EC 4.2.1.17). Catalysed by 3-hydroxyacyl-CoA dehydrogenase / enoyl-CoA hydratase / 3-hydroxybutyryl-CoA epimerase: PAGR_g1334; 3-hydroxyacyl-CoA dehydrogenase / enoyl-CoA hydratase / 3-hydroxybutyryl-CoA epimerase / enoyl-CoA isomerase: PAGR_g4077.
23) (S)-Hydroxyhexanoyl-CoA <=> 3-Oxohexanoyl-CoA. (S)-Hydroxyhexanoyl-CoA + NAD+ <=> 3-Oxohexanoyl-CoA + NADH + H+ (R04748, EC 1.1.1.35). Catalysed by 3-hydroxyacyl-CoA dehydrogenase / enoyl-CoA hydratase / 3-hydroxybutyryl-CoA epimerase: PAGR_g1334; 3-hydroxyacyl-CoA dehydrogenase / enoyl-CoA hydratase / 3-hydroxybutyryl-CoA epimerase / enoyl-CoA isomerase: PAGR_g4077.
24) 3-Oxohexanoyl-CoA <=> Butanoyl-CoA + Acetyl-CoA. Acetyl-CoA + Butanoyl-CoA <=> CoA + 3-Oxohexanoyl-CoA (R01177, EC 2.3.1.16). Catalysed by acetyl-CoA acyltransferase: PAGR_g1333, PAGR_g4078.
25) Butanoyl-CoA <=> Crotonoyl-CoA. Butanoyl-CoA + FAD <=> FADH2 + Crotonoyl-CoA (R01175, EC 1.3.99.-). Catalysed by acyl-CoA dehydrogenase: PAGR_g3324.
26) Crotonoyl-CoA <=> (S)-3-Hydroxybutanoyl-CoA. (S)-3-Hydroxybutanoyl-CoA <=> Crotonoyl-CoA + H2O (R03026, EC 4.2.1.17). Catalysed by 3-hydroxyacyl-CoA dehydrogenase / enoyl-CoA hydratase / 3-hydroxybutyryl-CoA epimerase: PAGR_g1334; 3-hydroxyacyl-CoA dehydrogenase / enoyl-CoA hydratase / 3-hydroxybutyryl-CoA epimerase / enoyl-CoA isomerase: PAGR_g4077.
27) (S)-3-Hydroxybutanoyl-CoA <=> Acetoacetyl-CoA. (S)-3-Hydroxybutanoyl-CoA + NAD+ <=> Acetoacetyl-CoA + NADH + H+ (R01975, EC 1.1.1.35). Catalysed by 3-hydroxyacyl-CoA dehydrogenase / enoyl-CoA hydratase / 3-hydroxybutyryl-CoA epimerase: PAGR_g1334; 3-hydroxyacyl-CoA dehydrogenase / enoyl-CoA hydratase / 3-hydroxybutyryl-CoA epimerase / enoyl-CoA isomerase: PAGR_g4077.
28) Acetoacetyl-CoA <=> Acetyl-CoA. 2 Acetyl-CoA <=> CoA + Acetoacetyl-CoA (R00238, EC 2.3.1.16). Catalysed by acetyl-CoA acyltransferase: PAGR_g1333, PAGR_g4078.

## Fatty acid biosynthesis, initiation (module M00082, complete in this genome)
1) Acetyl-CoA => Malonyl-CoA. ATP + Acetyl-CoA + HCO3- <=> ADP + Orthophosphate + Malonyl-CoA (R00742, EC 6.4.1.2). Catalysed by acetyl-CoA carboxylase, biotin carboxylase subunit: PAGR_g0461; acetyl-CoA carboxylase carboxyl transferase subunit alpha: PAGR_g3390; acetyl-CoA carboxylase carboxyl transferase subunit beta: PAGR_g1359; acetyl-CoA carboxylase biotin carboxyl carrier protein: PAGR_g0462.
2) Malonyl-CoA => Malonyl-[acyl-carrier protein]. Malonyl-CoA + Acyl-carrier protein <=> CoA + Malonyl-[acyl-carrier protein] (R01626, EC 2.3.1.39). Catalysed by [acyl-carrier-protein] S-malonyltransferase: PAGR_g2664.
3) From the substrate of step 1: Acetyl-CoA => Acetyl-[acyl-carrier protein]. Reaction R01624. No gene is listed for this step.
4) Acetyl-[acyl-carrier protein] + Malonyl-[acyl-carrier protein] => Acetoacetyl-[acp]. Reaction R04355 (PAGR_g1345, PAGR_g2661), as in step 1 of module M00083.
- Alternative to steps 3-4: Acetyl-CoA + Malonyl-[acyl-carrier protein] => Acetoacetyl-[acp]. Acetyl-CoA + Malonyl-[acyl-carrier protein] <=> Acetoacetyl-[acp] + CoA + CO2 (R10707, EC 2.3.1.180). Catalysed by 3-oxoacyl-[acyl-carrier-protein] synthase III: PAGR_g2665.

## Further reactions
- Hexadecanoic acid => Palmitoyl-CoA. ATP + Hexadecanoic acid + CoA <=> AMP + Palmitoyl-CoA + Diphosphate (R01280, EC 6.2.1.3). Catalysed by long-chain-fatty-acid---CoA ligase: PAGR_g1963.
- Hexadecanoyl-[acp] => 3-Oxostearoyl-[acp]. Hexadecanoyl-[acp] + Malonyl-[acyl-carrier protein] <=> 3-Oxostearoyl-[acp] + Acyl-carrier protein + CO2 (R07762, EC 2.3.1.179, 2.3.1.41). Catalysed by 3-oxoacyl-[acyl-carrier-protein] synthase I: PAGR_g1345; 3-oxoacyl-[acyl-carrier-protein] synthase II: PAGR_g2661.
- 3-Oxostearoyl-[acp] => (3R)-3-Hydroxyoctadecanoyl-[acyl-carrier protein]. 3-Oxostearoyl-[acp] + NADPH + H+ <=> (3R)-3-Hydroxyoctadecanoyl-[acyl-carrier protein] + NADP+ (R07763, EC 1.1.1.100). Catalysed by 3-oxoacyl-[acyl-carrier protein] reductase: PAGR_g2176, PAGR_g2663.
- (3R)-3-Hydroxyoctadecanoyl-[acyl-carrier protein] => (2E)-Octadecenoyl-[acp]. (3R)-3-Hydroxyoctadecanoyl-[acyl-carrier protein] <=> (2E)-Octadecenoyl-[acp] + H2O (R07764, EC 2.3.1.-, 4.2.1.-). Catalysed by 3-hydroxyacyl-[acyl-carrier-protein] dehydratase: PAGR_g3395.
- (2E)-Octadecenoyl-[acp] => Octadecanoyl-[acyl-carrier protein]. (2E)-Octadecenoyl-[acp] + NADH + H+ <=> Octadecanoyl-[acyl-carrier protein] + NAD+ (R07765, EC 1.3.1.9). Catalysed by enoyl-[acyl-carrier protein] reductase I: PAGR_g2071.

## Modules complete in this genome
- beta-Oxidation, acyl-CoA synthesis (M00086)
- Fatty acid biosynthesis, initiation (M00082)
- Fatty acid biosynthesis, elongation (M00083)
- beta-Oxidation (M00087)
